A KEGG organism pathway
Organism: Thermobaculum terrenum (Prokaryotes > Bacteria > Chloroflexota > Thermobaculum) (part 1 of 5)
Projected from a reference pathway through KEGG orthologs, so not all of it need apply to this organism.

Reaction sequence 1
1) Acetyl-[acyl-carrier protein] + Malonyl-[acyl-carrier protein] <=> Acetoacetyl-[acp]. Acetyl-[acyl-carrier protein] + Malonyl-[acyl-carrier protein] <=> Acetoacetyl-[acp] + CO2 + Acyl-carrier protein (R04355, EC 2.3.1.179). Catalysed by 3-oxoacyl-[acyl-carrier-protein] synthase II: Tter_0014, Tter_0021, Tter_1358.
2) Acetoacetyl-[acp] <=> (3R)-3-Hydroxybutanoyl-[acyl-carrier protein]. (3R)-3-Hydroxybutanoyl-[acyl-carrier protein] + NADP+ <=> Acetoacetyl-[acp] + NADPH + H+ (R04533, EC 1.1.1.100). Catalysed by 3-oxoacyl-[acyl-carrier protein] reductase: Tter_0012, Tter_0758.
3) (3R)-3-Hydroxybutanoyl-[acyl-carrier protein] <=> But-2-enoyl-[acyl-carrier protein]. (3R)-3-Hydroxybutanoyl-[acyl-carrier protein] <=> But-2-enoyl-[acyl-carrier protein] + H2O (R04428, EC 4.2.1.59). Catalysed by 3-hydroxyacyl-[acyl-carrier-protein] dehydratase: Tter_0677.
4) But-2-enoyl-[acyl-carrier protein] <=> Butyryl-[acp]. Butyryl-[acp] + NADP+ <=> But-2-enoyl-[acyl-carrier protein] + NADPH + H+ (R04430, EC 1.3.1.104). Catalysed by enoyl-[acyl-carrier protein] reductase III: Tter_0966.
5) Butyryl-[acp] + Malonyl-[acyl-carrier protein] <=> 3-Oxohexanoyl-[acp]. Butyryl-[acp] + Malonyl-[acyl-carrier protein] <=> 3-Oxohexanoyl-[acp] + CO2 + Acyl-carrier protein (R04952, EC 2.3.1.179). Catalysed by 3-oxoacyl-[acyl-carrier-protein] synthase II: Tter_0014, Tter_0021, Tter_1358.
6) 3-Oxohexanoyl-[acp] <=> (3R)-3-Hydroxyhexanoyl-[acyl-carrier protein]. (3R)-3-Hydroxyhexanoyl-[acyl-carrier protein] + NADP+ <=> 3-Oxohexanoyl-[acp] + NADPH + H+ (R04953, EC 1.1.1.100). Catalysed by 3-oxoacyl-[acyl-carrier protein] reductase: Tter_0012, Tter_0758.
7) (3R)-3-Hydroxyhexanoyl-[acyl-carrier protein] <=> trans-Hex-2-enoyl-[acp]. (3R)-3-Hydroxyhexanoyl-[acyl-carrier protein] <=> trans-Hex-2-enoyl-[acp] + H2O (R04954, EC 4.2.1.59). Catalysed by 3-hydroxyacyl-[acyl-carrier-protein] dehydratase: Tter_0677.
8) trans-Hex-2-enoyl-[acp] <=> Hexanoyl-[acp]. Hexanoyl-[acp] + NADP+ <=> trans-Hex-2-enoyl-[acp] + NADPH + H+ (R04956, EC 1.3.1.104). Catalysed by enoyl-[acyl-carrier protein] reductase III: Tter_0966.
9) Hexanoyl-[acp] + Malonyl-[acyl-carrier protein] <=> 3-Oxooctanoyl-[acp]. Hexanoyl-[acp] + Malonyl-[acyl-carrier protein] <=> 3-Oxooctanoyl-[acp] + CO2 + Acyl-carrier protein (R04957, EC 2.3.1.179). Catalysed by 3-oxoacyl-[acyl-carrier-protein] synthase II: Tter_0014, Tter_0021, Tter_1358.
10) 3-Oxooctanoyl-[acp] <=> (3R)-3-Hydroxyoctanoyl-[acyl-carrier protein]. (3R)-3-Hydroxyoctanoyl-[acyl-carrier protein] + NADP+ <=> 3-Oxooctanoyl-[acp] + NADPH + H+ (R04536, EC 1.1.1.100). Catalysed by 3-oxoacyl-[acyl-carrier protein] reductase: Tter_0012, Tter_0758.
11) (3R)-3-Hydroxyoctanoyl-[acyl-carrier protein] <=> trans-Oct-2-enoyl-[acp]. (3R)-3-Hydroxyoctanoyl-[acyl-carrier protein] <=> trans-Oct-2-enoyl-[acp] + H2O (R04537, EC 4.2.1.59). Catalysed by 3-hydroxyacyl-[acyl-carrier-protein] dehydratase: Tter_0677.
12) trans-Oct-2-enoyl-[acp] <=> Octanoyl-[acp]. Octanoyl-[acp] + NADP+ <=> trans-Oct-2-enoyl-[acp] + NADPH + H+ (R04959, EC 1.3.1.104). Catalysed by enoyl-[acyl-carrier protein] reductase III: Tter_0966.
13) Octanoyl-[acp] + Malonyl-[acyl-carrier protein] <=> 3-Oxodecanoyl-[acp]. Octanoyl-[acp] + Malonyl-[acyl-carrier protein] <=> 3-Oxodecanoyl-[acp] + CO2 + Acyl-carrier protein (R04960, EC 2.3.1.179). Catalysed by 3-oxoacyl-[acyl-carrier-protein] synthase II: Tter_0014, Tter_0021, Tter_1358.
14) 3-Oxodecanoyl-[acp] <=> (3R)-3-Hydroxydecanoyl-[acyl-carrier protein]. (3R)-3-Hydroxydecanoyl-[acyl-carrier protein] + NADP+ <=> 3-Oxodecanoyl-[acp] + NADPH (R04534, EC 1.1.1.100). Catalysed by 3-oxoacyl-[acyl-carrier protein] reductase: Tter_0012, Tter_0758.
15) (3R)-3-Hydroxydecanoyl-[acyl-carrier protein] <=> trans-Dec-2-enoyl-[acp]. (3R)-3-Hydroxydecanoyl-[acyl-carrier protein] <=> trans-Dec-2-enoyl-[acp] + H2O (R04535, EC 4.2.1.59). Catalysed by 3-hydroxyacyl-[acyl-carrier-protein] dehydratase: Tter_0677.
16) trans-Dec-2-enoyl-[acp] <=> Decanoyl-[acp]. Decanoyl-[acp] + NADP+ <=> trans-Dec-2-enoyl-[acp] + NADPH + H+ (R04962, EC 1.3.1.104). Catalysed by enoyl-[acyl-carrier protein] reductase III: Tter_0966.
17) Decanoyl-[acp] + Malonyl-[acyl-carrier protein] <=> 3-Oxododecanoyl-[acp]. Decanoyl-[acp] + Malonyl-[acyl-carrier protein] <=> 3-Oxododecanoyl-[acp] + CO2 + Acyl-carrier protein (R04963, EC 2.3.1.179). Catalysed by 3-oxoacyl-[acyl-carrier-protein] synthase II: Tter_0014, Tter_0021, Tter_1358.
18) 3-Oxododecanoyl-[acp] <=> (3R)-3-Hydroxydodecanoyl-[acyl-carrier protein]. (3R)-3-Hydroxydodecanoyl-[acyl-carrier protein] + NADP+ <=> 3-Oxododecanoyl-[acp] + NADPH + H+ (R04964, EC 1.1.1.100). Catalysed by 3-oxoacyl-[acyl-carrier protein] reductase: Tter_0012, Tter_0758.
19) (3R)-3-Hydroxydodecanoyl-[acyl-carrier protein] <=> trans-Dodec-2-enoyl-[acp]. (3R)-3-Hydroxydodecanoyl-[acyl-carrier protein] <=> trans-Dodec-2-enoyl-[acp] + H2O (R04965, EC 4.2.1.59). Catalysed by 3-hydroxyacyl-[acyl-carrier-protein] dehydratase: Tter_0677.
20) trans-Dodec-2-enoyl-[acp] <=> Dodecanoyl-[acyl-carrier protein]. Dodecanoyl-[acyl-carrier protein] + NADP+ <=> trans-Dodec-2-enoyl-[acp] + NADPH + H+ (R04725, EC 1.3.1.104). Catalysed by enoyl-[acyl-carrier protein] reductase III: Tter_0966.
21) Dodecanoyl-[acyl-carrier protein] + Malonyl-[acyl-carrier protein] <=> 3-Oxotetradecanoyl-[acp]. Dodecanoyl-[acyl-carrier protein] + Malonyl-[acyl-carrier protein] <=> 3-Oxotetradecanoyl-[acp] + CO2 + Acyl-carrier protein (R04726, EC 2.3.1.179). Catalysed by 3-oxoacyl-[acyl-carrier-protein] synthase II: Tter_0014, Tter_0021, Tter_1358.
22) 3-Oxotetradecanoyl-[acp] <=> (3R)-3-Hydroxytetradecanoyl-[acyl-carrier protein]. (3R)-3-Hydroxytetradecanoyl-[acyl-carrier protein] + NADP+ <=> 3-Oxotetradecanoyl-[acp] + NADPH + H+ (R04566, EC 1.1.1.100). Catalysed by 3-oxoacyl-[acyl-carrier protein] reductase: Tter_0012, Tter_0758.
23) (3R)-3-Hydroxytetradecanoyl-[acyl-carrier protein] <=> trans-Tetradec-2-enoyl-[acp]. (3R)-3-Hydroxytetradecanoyl-[acyl-carrier protein] <=> trans-Tetradec-2-enoyl-[acp] + H2O (R04568, EC 4.2.1.59). Catalysed by 3-hydroxyacyl-[acyl-carrier-protein] dehydratase: Tter_0677.
24) trans-Tetradec-2-enoyl-[acp] <=> Tetradecanoyl-[acp]. Tetradecanoyl-[acp] + NADP+ <=> trans-Tetradec-2-enoyl-[acp] + NADPH + H+ (R04967, EC 1.3.1.104). Catalysed by enoyl-[acyl-carrier protein] reductase III: Tter_0966.
25) Tetradecanoyl-[acp] + Malonyl-[acyl-carrier protein] <=> 3-Oxohexadecanoyl-[acp]. Tetradecanoyl-[acp] + Malonyl-[acyl-carrier protein] <=> 3-Oxohexadecanoyl-[acp] + CO2 + Acyl-carrier protein (R04968, EC 2.3.1.179). Catalysed by 3-oxoacyl-[acyl-carrier-protein] synthase II: Tter_0014, Tter_0021, Tter_1358.
26) 3-Oxohexadecanoyl-[acp] <=> (3R)-3-Hydroxypalmitoyl-[acyl-carrier protein]. (3R)-3-Hydroxypalmitoyl-[acyl-carrier protein] + NADP+ <=> 3-Oxohexadecanoyl-[acp] + NADPH + H+ (R04543, EC 1.1.1.100). Catalysed by 3-oxoacyl-[acyl-carrier protein] reductase: Tter_0012, Tter_0758.
27) (3R)-3-Hydroxypalmitoyl-[acyl-carrier protein] <=> trans-Hexadec-2-enoyl-[acp]. (3R)-3-Hydroxypalmitoyl-[acyl-carrier protein] <=> trans-Hexadec-2-enoyl-[acp] + H2O (R04544, EC 4.2.1.59). Catalysed by 3-hydroxyacyl-[acyl-carrier-protein] dehydratase: Tter_0677.
28) trans-Hexadec-2-enoyl-[acp] <=> Hexadecanoyl-[acp]. Hexadecanoyl-[acp] + NADP+ <=> trans-Hexadec-2-enoyl-[acp] + NADPH + H+ (R04970, EC 1.3.1.104). Catalysed by enoyl-[acyl-carrier protein] reductase III: Tter_0966.

Reaction sequence 2
1) Pyruvate <=> (S)-2-Acetolactate. (S)-2-Acetolactate + CO2 <=> 2 Pyruvate (R00226, EC 2.2.1.6). Catalysed by acetolactate synthase I/II/III large subunit: Tter_0186; acetolactate synthase I/III small subunit: Tter_0187.
2) (S)-2-Acetolactate <=> 3-Hydroxy-3-methyl-2-oxobutanoic acid (R05071, EC 1.1.1.86). Catalysed by ketol-acid reductoisomerase: Tter_0188.
3) 3-Hydroxy-3-methyl-2-oxobutanoic acid => (R)-2,3-Dihydroxy-3-methylbutanoate. (R)-2,3-Dihydroxy-3-methylbutanoate + NADP+ <=> 3-Hydroxy-3-methyl-2-oxobutanoic acid + NADPH + H+ (R04440, EC 1.1.1.86). Catalysed by ketol-acid reductoisomerase: Tter_0188.
- Alternative to steps 2-3: (S)-2-Acetolactate => (R)-2,3-Dihydroxy-3-methylbutanoate. (R)-2,3-Dihydroxy-3-methylbutanoate + NADP+ <=> (S)-2-Acetolactate + NADPH + H+ (R04439, EC 1.1.1.86). Catalysed by ketol-acid reductoisomerase: Tter_0188.
4) (R)-2,3-Dihydroxy-3-methylbutanoate <=> 3-Methyl-2-oxobutanoic acid. (R)-2,3-Dihydroxy-3-methylbutanoate <=> 3-Methyl-2-oxobutanoic acid + H2O (R04441, EC 4.2.1.9). Catalysed by dihydroxy-acid dehydratase: Tter_0196.
5) 3-Methyl-2-oxobutanoic acid <=> L-Valine. L-Valine + 2-Oxoglutarate <=> 3-Methyl-2-oxobutanoic acid + L-Glutamate (R01214, EC 2.6.1.42). Catalysed by branched-chain amino acid aminotransferase: Tter_0191, Tter_0782, Tter_1545, Tter_1720.
6) New starting compound: 2-Oxobutanoate <=> (S)-2-Aceto-2-hydroxybutanoate. Pyruvate + 2-Oxobutanoate <=> (S)-2-Aceto-2-hydroxybutanoate + CO2 (R08648, EC 2.2.1.6). Catalysed by acetolactate synthase I/II/III large subunit: Tter_0186; acetolactate synthase I/III small subunit: Tter_0187.
7) (S)-2-Aceto-2-hydroxybutanoate <=> (R)-3-Hydroxy-3-methyl-2-oxopentanoate (R05069, EC 1.1.1.86). Catalysed by ketol-acid reductoisomerase: Tter_0188.
8) (R)-3-Hydroxy-3-methyl-2-oxopentanoate => (R)-2,3-Dihydroxy-3-methylpentanoate. (R)-2,3-Dihydroxy-3-methylpentanoate + NADP+ <=> (R)-3-Hydroxy-3-methyl-2-oxopentanoate + NADPH + H+ (R05068, EC 1.1.1.86). Catalysed by ketol-acid reductoisomerase: Tter_0188.
9) (R)-2,3-Dihydroxy-3-methylpentanoate <=> (S)-3-Methyl-2-oxopentanoic acid. (R)-2,3-Dihydroxy-3-methylpentanoate <=> (S)-3-Methyl-2-oxopentanoic acid + H2O (R05070, EC 4.2.1.9). Catalysed by dihydroxy-acid dehydratase: Tter_0196.
10) (S)-3-Methyl-2-oxopentanoic acid <=> L-Isoleucine. L-Isoleucine + 2-Oxoglutarate <=> (S)-3-Methyl-2-oxopentanoic acid + L-Glutamate (R02199, EC 2.6.1.42). Catalysed by branched-chain amino acid aminotransferase: Tter_0191, Tter_0782, Tter_1545, Tter_1720.

Reaction sequence 3
1) D-Glyceraldehyde 3-phosphate + Pyruvate <=> 1-Deoxy-D-xylulose 5-phosphate. Pyruvate + D-Glyceraldehyde 3-phosphate <=> 1-Deoxy-D-xylulose 5-phosphate + CO2 (R05636, EC 2.2.1.7). Catalysed by 1-deoxy-D-xylulose-5-phosphate synthase: Tter_1852.
2) 1-Deoxy-D-xylulose 5-phosphate <=> 2-C-Methyl-D-erythritol 4-phosphate. 2-C-Methyl-D-erythritol 4-phosphate + NADP+ <=> 1-Deoxy-D-xylulose 5-phosphate + NADPH + H+ (R05688, EC 1.1.1.267). Catalysed by 1-deoxy-D-xylulose-5-phosphate reductoisomerase: Tter_1704.
3) 2-C-Methyl-D-erythritol 4-phosphate <=> 4-(Cytidine 5'-diphospho)-2-C-methyl-D-erythritol. 2-C-Methyl-D-erythritol 4-phosphate + CTP <=> 4-(Cytidine 5'-diphospho)-2-C-methyl-D-erythritol + Diphosphate (R05633, EC 2.7.7.60). Catalysed by 2-C-methyl-D-erythritol 4-phosphate cytidylyltransferase: Tter_1560.
4) 4-(Cytidine 5'-diphospho)-2-C-methyl-D-erythritol <=> 2-Phospho-4-(cytidine 5'-diphospho)-2-C-methyl-D-erythritol. 4-(Cytidine 5'-diphospho)-2-C-methyl-D-erythritol + ATP <=> 2-Phospho-4-(cytidine 5'-diphospho)-2-C-methyl-D-erythritol + ADP (R05634, EC 2.7.1.148). Catalysed by 4-diphosphocytidyl-2-C-methyl-D-erythritol kinase: Tter_1868.
5) 2-Phospho-4-(cytidine 5'-diphospho)-2-C-methyl-D-erythritol <=> 2-C-Methyl-D-erythritol 2,4-cyclodiphosphate. 2-Phospho-4-(cytidine 5'-diphospho)-2-C-methyl-D-erythritol <=> 2-C-Methyl-D-erythritol 2,4-cyclodiphosphate + CMP (R05637, EC 4.6.1.12). Catalysed by 2-C-methyl-D-erythritol 2,4-cyclodiphosphate synthase: Tter_1559.
6) 2-C-Methyl-D-erythritol 2,4-cyclodiphosphate <=> 1-Hydroxy-2-methyl-2-butenyl 4-diphosphate. 2-C-Methyl-D-erythritol 2,4-cyclodiphosphate + 2 Reduced ferredoxin <=> 1-Hydroxy-2-methyl-2-butenyl 4-diphosphate + H2O + 2 Oxidized ferredoxin (R08689, EC 1.17.7.1). Catalysed by (E)-4-hydroxy-3-methylbut-2-enyl-diphosphate synthase: Tter_0027. Alternatively: 1-Hydroxy-2-methyl-2-butenyl 4-diphosphate + H2O + Oxidized flavodoxin <=> 2-C-Methyl-D-erythritol 2,4-cyclodiphosphate + Reduced flavodoxin (R10859, EC 1.17.7.3). Catalysed by (E)-4-hydroxy-3-methylbut-2-enyl-diphosphate synthase: Tter_0027.
7) 1-Hydroxy-2-methyl-2-butenyl 4-diphosphate <=> Isopentenyl diphosphate. 1-Hydroxy-2-methyl-2-butenyl 4-diphosphate + 2 Reduced ferredoxin + 2 H+ <=> Isopentenyl diphosphate + 2 Oxidized ferredoxin + H2O (R05884, EC 1.17.7.4). Catalysed by 4-hydroxy-3-methylbut-2-en-1-yl diphosphate reductase: Tter_0639.
8) Isopentenyl diphosphate <=> Dimethylallyl diphosphate (R01123, EC 5.3.3.2). Catalysed by isopentenyl-diphosphate Delta-isomerase: Tter_2044.

Reaction sequence 4
1) ADP <=> dADP. dADP + Thioredoxin disulfide + H2O <=> Thioredoxin + ADP (R02017, EC 1.17.4.1). Catalysed by ribonucleoside-diphosphate reductase alpha chain: Tter_0049, Tter_2414, Tter_2621; ribonucleoside-diphosphate reductase beta chain: Tter_2622.
2) dADP <=> dATP. ATP + dADP <=> ADP + dATP (R01137, EC 2.7.4.6). Catalysed by nucleoside-diphosphate kinase: Tter_1382.
3) New starting compound: GDP <=> dGDP. dGDP + Thioredoxin disulfide + H2O <=> GDP + Thioredoxin (R02019, EC 1.17.4.1). Catalysed by ribonucleoside-diphosphate reductase alpha chain: Tter_0049, Tter_2414, Tter_2621; ribonucleoside-diphosphate reductase beta chain: Tter_2622.
4) dGDP <=> dGTP. ATP + dGDP <=> ADP + dGTP (R01857, EC 2.7.4.6). Catalysed by nucleoside-diphosphate kinase: Tter_1382.
5) New starting compound: CDP <=> dCDP. dCDP + Thioredoxin disulfide + H2O <=> Thioredoxin + CDP (R02024, EC 1.17.4.1). Catalysed by ribonucleoside-diphosphate reductase alpha chain: Tter_0049, Tter_2414, Tter_2621; ribonucleoside-diphosphate reductase beta chain: Tter_2622.
6) dCDP <=> dCTP. ATP + dCDP <=> ADP + dCTP (R02326, EC 2.7.4.6). Catalysed by nucleoside-diphosphate kinase: Tter_1382.
7) New starting compound: UDP <=> dUDP. dUDP + Thioredoxin disulfide + H2O <=> Thioredoxin + UDP (R02018, EC 1.17.4.1). Catalysed by ribonucleoside-diphosphate reductase alpha chain: Tter_0049, Tter_2414, Tter_2621; ribonucleoside-diphosphate reductase beta chain: Tter_2622.
8) dUDP <=> dUTP. ATP + dUDP <=> ADP + dUTP (R02331, EC 2.7.4.6). Catalysed by nucleoside-diphosphate kinase: Tter_1382.

Reaction sequence 5
1) Chorismate <=> Anthranilate. Chorismate + Ammonia <=> Anthranilate + Pyruvate + H2O (R00985, EC 4.1.3.27). Catalysed by anthranilate synthase component I: Tter_1255; anthranilate synthase component II: Tter_1254. Alternatively: Chorismate + L-Glutamine <=> Anthranilate + Pyruvate + L-Glutamate (R00986, EC 4.1.3.27). Catalysed by anthranilate synthase component I: Tter_1255; anthranilate synthase component II: Tter_1254.
2) Anthranilate <=> N-(5-Phospho-D-ribosyl)anthranilate. N-(5-Phospho-D-ribosyl)anthranilate + Diphosphate <=> Anthranilate + 5-Phospho-alpha-D-ribose 1-diphosphate (R01073, EC 2.4.2.18). Catalysed by anthranilate phosphoribosyltransferase: Tter_1253.
3) N-(5-Phospho-D-ribosyl)anthranilate <=> 1-(2-Carboxyphenylamino)-1-deoxy-D-ribulose 5-phosphate (R03509, EC 5.3.1.24). Catalysed by phosphoribosylanthranilate isomerase: Tter_1250.
4) 1-(2-Carboxyphenylamino)-1-deoxy-D-ribulose 5-phosphate <=> Indoleglycerol phosphate. 1-(2-Carboxyphenylamino)-1-deoxy-D-ribulose 5-phosphate <=> Indoleglycerol phosphate + CO2 + H2O (R03508, EC 4.1.1.48). Catalysed by indole-3-glycerol phosphate synthase: Tter_1251.
5) Indoleglycerol phosphate <=> L-Tryptophan. L-Serine + Indoleglycerol phosphate <=> L-Tryptophan + D-Glyceraldehyde 3-phosphate + H2O (R02722, EC 4.2.1.20). Catalysed by tryptophan synthase alpha chain: Tter_1248; tryptophan synthase beta chain: Tter_1249.

Reaction sequence 6
1) L-Aspartate <=> 4-Phospho-L-aspartate. ATP + L-Aspartate <=> ADP + 4-Phospho-L-aspartate (R00480, EC 2.7.2.4). Catalysed by aspartate kinase: Tter_0843.
2) 4-Phospho-L-aspartate <=> L-Aspartate 4-semialdehyde. L-Aspartate 4-semialdehyde + Orthophosphate + NADP+ <=> 4-Phospho-L-aspartate + NADPH + H+ (R02291, EC 1.2.1.11). Catalysed by aspartate-semialdehyde dehydrogenase: Tter_0845.
3) L-Aspartate 4-semialdehyde <=> L-Homoserine. L-Homoserine + NAD+ <=> L-Aspartate 4-semialdehyde + NADH + H+ (R01773, EC 1.1.1.3). Catalysed by homoserine dehydrogenase: Tter_0844. Alternatively: L-Homoserine + NADP+ <=> L-Aspartate 4-semialdehyde + NADPH + H+ (R01775, EC 1.1.1.3). Catalysed by homoserine dehydrogenase: Tter_0844.
4) L-Homoserine <=> O-Phospho-L-homoserine. ATP + L-Homoserine <=> ADP + O-Phospho-L-homoserine (R01771, EC 2.7.1.39). Catalysed by homoserine kinase: Tter_0118.
5) O-Phospho-L-homoserine <=> L-Threonine. O-Phospho-L-homoserine + H2O <=> L-Threonine + Orthophosphate (R01466, EC 4.2.3.1). Catalysed by threonine synthase: Tter_0119.

Reaction sequence 7
1) UDP <=> dUDP. Reaction R02018 (Tter_0049, Tter_2414, Tter_2621, Tter_2622), as in step 7 of reaction sequence 4.
2) dUDP <=> dUTP. Reaction R02331 (Tter_1382), as in step 8 of reaction sequence 4.
3) dUTP <=> dUMP. dUTP + H2O <=> dUMP + Diphosphate (R02100, EC 3.6.1.23). Catalysed by dUTP diphosphatase: Tter_0085.
4) dUMP <=> dTMP. 5,10-Methylenetetrahydrofolate + dUMP + NADPH + H+ <=> Tetrahydrofolate + dTMP + NADP+ (R06613, EC 2.1.1.148). Catalysed by thymidylate synthase (FAD): Tter_0028.
5) dTMP <=> dTDP. ATP + dTMP <=> ADP + dTDP (R02094, EC 2.7.4.9). Catalysed by dTMP kinase: Tter_0683.
6) dTDP <=> dTTP. ATP + dTDP <=> ADP + dTTP (R02093, EC 2.7.4.6). Catalysed by nucleoside-diphosphate kinase: Tter_1382.

Reaction sequence 8
1) L-2-Aminoadipate <=> LysW-gamma-L-alpha-aminoadipate. L-2-Aminoadipate + alpha-Aminoadipate carrier protein LysW + ATP <=> LysW-gamma-L-alpha-aminoadipate + ADP + Orthophosphate (R09775, EC 6.3.2.43). Catalysed by [lysine-biosynthesis-protein LysW]---L-2-aminoadipate ligase: Tter_0316, Tter_0318.
2) LysW-gamma-L-alpha-aminoadipate <=> LysW-gamma-L-alpha-aminoadipyl 6-phosphate. LysW-gamma-L-alpha-aminoadipate + ATP <=> LysW-gamma-L-alpha-aminoadipyl 6-phosphate + ADP (R09776, EC 2.7.2.17). Catalysed by [amino group carrier protein]-L-2-aminoadipate/L-glutamate 6-kinase: Tter_0320.
3) LysW-gamma-L-alpha-aminoadipyl 6-phosphate <=> LysW-gamma-L-alpha-aminoadipate 6-semialdehyde. LysW-gamma-L-alpha-aminoadipyl 6-phosphate + NADPH + H+ <=> LysW-gamma-L-alpha-aminoadipate 6-semialdehyde + NADP+ + Orthophosphate (R09777, EC 1.2.1.103). Catalysed by [amino group carrier protein]-6-phospho-L-2-aminoadipate/5-phospho-L-glutamate reductase: Tter_0319.
4) LysW-gamma-L-alpha-aminoadipate 6-semialdehyde <=> LysW-gamma-L-lysine. LysW-gamma-L-alpha-aminoadipate 6-semialdehyde + L-Glutamate <=> LysW-gamma-L-lysine + 2-Oxoglutarate (R09778, EC 2.6.1.118). Catalysed by [amino-group carrier protein]-gamma-(L-lysyl/L-ornithyl)-L-glutamate aminotransferase: Tter_0321.
5) LysW-gamma-L-lysine <=> L-Lysine. LysW-gamma-L-lysine + H2O <=> L-Lysine + alpha-Aminoadipate carrier protein LysW (R09779, EC 3.5.1.130). Catalysed by [amino group carrier protein]-lysine/ornithine hydrolase: Tter_0317.

Reaction sequence 9
1) IMP <=> Xanthosine 5'-phosphate. IMP + NAD+ + H2O <=> Xanthosine 5'-phosphate + NADH + H+ (R01130, EC 1.1.1.205). Catalysed by IMP dehydrogenase: Tter_0500.
2) Xanthosine 5'-phosphate <=> GMP. ATP + Xanthosine 5'-phosphate + Ammonia <=> AMP + Diphosphate + GMP (R01230, EC 6.3.5.2). Catalysed by GMP synthase (glutamine-hydrolysing): Tter_0959, Tter_1763. Alternatively: ATP + Xanthosine 5'-phosphate + L-Glutamine + H2O <=> AMP + Diphosphate + GMP + L-Glutamate (R01231, EC 6.3.5.2). Catalysed by GMP synthase (glutamine-hydrolysing): Tter_0959, Tter_1763.
3) GMP <=> GDP. ATP + GMP <=> ADP + GDP (R00332, EC 2.7.4.8). Catalysed by guanylate kinase: Tter_1638.
4) GDP <=> GTP. ATP + GDP <=> ADP + GTP (R00330, EC 2.7.4.6). Catalysed by nucleoside-diphosphate kinase: Tter_1382.

Reaction sequence 10
1) UMP <=> UDP. ATP + UMP <=> ADP + UDP (R00158, EC 2.7.4.22). Catalysed by uridylate kinase: Tter_1518.
2) UDP <=> UTP. ATP + UDP <=> ADP + UTP (R00156, EC 2.7.4.6). Catalysed by nucleoside-diphosphate kinase: Tter_1382.
3) UTP <=> CTP. ATP + UTP + Ammonia <=> ADP + Orthophosphate + CTP (R00571, EC 6.3.4.2). Catalysed by CTP synthase: Tter_0071. Alternatively: ATP + UTP + L-Glutamine + H2O <=> ADP + Orthophosphate + CTP + L-Glutamate (R00573, EC 6.3.4.2). Catalysed by CTP synthase: Tter_0071.
4) CTP <=> CDP. ATP + CDP <=> ADP + CTP (R00570, EC 2.7.4.6). Catalysed by nucleoside-diphosphate kinase: Tter_1382.

Reaction sequence 11
1) Oxaloacetate + Acetyl-CoA <=> Citrate. Citrate + CoA <=> Acetyl-CoA + H2O + Oxaloacetate (R00351, EC 2.3.3.1). Catalysed by citrate synthase: Tter_1189.
2) Citrate <=> Isocitrate. Citrate <=> cis-Aconitate + H2O (R01325, EC 4.2.1.3). Catalysed by aconitate hydratase A / 2-methylisocitrate dehydratase: Tter_1224. Then: Isocitrate <=> cis-Aconitate + H2O (R01900, EC 4.2.1.3). Catalysed by aconitate hydratase A / 2-methylisocitrate dehydratase: Tter_1224. Alternatively: Citrate <=> Isocitrate (R01324, EC 4.2.1.3). Catalysed by aconitate hydratase A / 2-methylisocitrate dehydratase: Tter_1224.
3) Isocitrate <=> 2-Oxoglutarate. Isocitrate + NAD+ <=> 2-Oxoglutarate + CO2 + NADH + H+ (R00709, EC 1.1.1.41). Catalysed by isocitrate dehydrogenase (NAD+): Tter_0788.

Reaction sequence 12
1) beta-D-Glucose 6-phosphate <=> D-Glucono-1,5-lactone 6-phosphate. beta-D-Glucose 6-phosphate + NADP+ <=> D-Glucono-1,5-lactone 6-phosphate + NADPH + H+ (R02736, EC 1.1.1.363, 1.1.1.49). Catalysed by glucose-6-phosphate 1-dehydrogenase: Tter_0413. Alternatively: beta-D-Glucose 6-phosphate + NAD+ <=> D-Glucono-1,5-lactone 6-phosphate + NADH + H+ (R10907, EC 1.1.1.363). Catalysed by glucose-6-phosphate 1-dehydrogenase: Tter_0413.
2) D-Glucono-1,5-lactone 6-phosphate <=> 6-Phospho-D-gluconate. D-Glucono-1,5-lactone 6-phosphate + H2O <=> 6-Phospho-D-gluconate (R02035, EC 3.1.1.31). Catalysed by 6-phosphogluconolactonase: Tter_0412.
3) 6-Phospho-D-gluconate <=> D-Ribulose 5-phosphate. 6-Phospho-D-gluconate + NADP+ <=> D-Ribulose 5-phosphate + CO2 + NADPH + H+ (R01528, EC 1.1.1.44). Catalysed by 6-phosphogluconate dehydrogenase: Tter_0833. Alternatively: 6-Phospho-D-gluconate + NAD+ <=> D-Ribulose 5-phosphate + CO2 + NADH + H+ (R10221, EC 1.1.1.343). Catalysed by 6-phosphogluconate dehydrogenase: Tter_0833.

Reaction sequence 13
1) L-Aspartate <=> Iminoaspartate. L-Aspartate + Oxygen <=> Iminoaspartate + Hydrogen peroxide (R00481, EC 1.4.3.16). Catalysed by L-aspartate oxidase: Tter_1550.
2) Iminoaspartate <=> Quinolinate. Quinolinate + 2 H2O + Orthophosphate <=> Iminoaspartate + Glycerone phosphate (R04292, EC 2.5.1.72). Catalysed by quinolinate synthase: Tter_1548.
3) Quinolinate <=> Nicotinate D-ribonucleotide. Nicotinate D-ribonucleotide + Diphosphate + CO2 <=> Quinolinate + 5-Phospho-alpha-D-ribose 1-diphosphate (R03348, EC 2.4.2.19). Catalysed by nicotinate-nucleotide pyrophosphorylase (carboxylating): Tter_1549.
4) Nicotinate D-ribonucleotide <=> Deamino-NAD+. ATP + Nicotinate D-ribonucleotide <=> Diphosphate + Deamino-NAD+ (R03005, EC 2.7.7.18). Catalysed by nicotinate-nucleotide adenylyltransferase: Tter_1065.
5) Deamino-NAD+ <=> NAD+. ATP + Deamino-NAD+ + Ammonia <=> AMP + Diphosphate + NAD+ (R00189, EC 6.3.1.5). Catalysed by NAD+ synthase: Tter_0992.

Reaction sequence 14
1) Pantothenate <=> D-4'-Phosphopantothenate. ATP + Pantothenate <=> ADP + D-4'-Phosphopantothenate (R03018, EC 2.7.1.33). Catalysed by type III pantothenate kinase: Tter_1265.
2) D-4'-Phosphopantothenate <=> (R)-4'-Phosphopantothenoyl-L-cysteine. CTP + D-4'-Phosphopantothenate + L-Cysteine <=> CMP + Diphosphate + (R)-4'-Phosphopantothenoyl-L-cysteine (R04231, EC 6.3.2.5). Catalysed by phosphopantothenoylcysteine decarboxylase / phosphopantothenate---cysteine ligase: Tter_1264.
3) (R)-4'-Phosphopantothenoyl-L-cysteine <=> Pantetheine 4'-phosphate. (R)-4'-Phosphopantothenoyl-L-cysteine <=> Pantetheine 4'-phosphate + CO2 (R03269, EC 4.1.1.36). Catalysed by phosphopantothenoylcysteine decarboxylase / phosphopantothenate---cysteine ligase: Tter_1264.
4) Pantetheine 4'-phosphate <=> Dephospho-CoA. ATP + Pantetheine 4'-phosphate <=> Diphosphate + Dephospho-CoA (R03035, EC 2.7.7.3). Catalysed by pantetheine-phosphate adenylyltransferase: Tter_0004.
5) Dephospho-CoA <=> CoA. ATP + Dephospho-CoA <=> ADP + CoA (R00130, EC 2.7.1.24). Catalysed by dephospho-CoA kinase: Tter_1788.

Reaction sequence 15
1) GTP <=> (8S)-3',8-Cyclo-7,8-dihydroguanosine 5'-triphosphate. GTP + S-Adenosyl-L-methionine + Reduced acceptor <=> (8S)-3',8-Cyclo-7,8-dihydroguanosine 5'-triphosphate + 5'-Deoxyadenosine + L-Methionine + Acceptor (R09394, EC 4.1.99.22). Catalysed by GTP 3',8-cyclase: Tter_1202.
2) (8S)-3',8-Cyclo-7,8-dihydroguanosine 5'-triphosphate <=> Precursor Z. (8S)-3',8-Cyclo-7,8-dihydroguanosine 5'-triphosphate + H2O <=> Precursor Z + Diphosphate (R11372, EC 4.6.1.17). Catalysed by cyclic pyranopterin monophosphate synthase: Tter_1393.
3) Precursor Z <=> Molybdopterin. Precursor Z + 2 Thiocarboxy-[sulfur-carrier protein] <=> Molybdopterin + 2 Sulfur-carrier protein (R09395, EC 2.8.1.12). Catalysed by molybdopterin synthase catalytic subunit: Tter_0131.
4) Molybdopterin <=> Adenylated molybdopterin. ATP + Molybdopterin <=> Diphosphate + Adenylated molybdopterin (R09726, EC 2.7.7.75). Catalysed by molybdopterin adenylyltransferase: Tter_0686.
5) Adenylated molybdopterin <=> Molybdoenzyme molybdenum cofactor. Adenylated molybdopterin + Molybdate <=> Molybdoenzyme molybdenum cofactor + AMP + H2O (R09735, EC 2.10.1.1). Catalysed by molybdopterin molybdotransferase: Tter_1452.

Reaction sequence 16
1) IMP <=> N6-(1,2-Dicarboxyethyl)-AMP. GTP + IMP + L-Aspartate <=> GDP + Orthophosphate + N6-(1,2-Dicarboxyethyl)-AMP (R01135, EC 6.3.4.4). Catalysed by adenylosuccinate synthase: Tter_1068.
2) N6-(1,2-Dicarboxyethyl)-AMP <=> AMP. N6-(1,2-Dicarboxyethyl)-AMP <=> Fumarate + AMP (R01083, EC 4.3.2.2). Catalysed by adenylosuccinate lyase: Tter_1011.
3) AMP <=> ADP. ATP + AMP <=> 2 ADP (R00127, EC 2.7.4.3). Catalysed by adenylate kinase: Tter_0736.
4) ADP <=> ATP. ATP + NDP <=> ADP + Nucleoside triphosphate (R00331, EC 2.7.4.6). Catalysed by nucleoside-diphosphate kinase: Tter_1382.

Reaction sequence 17
1) Glycine + Lipoylprotein <=> [Protein]-S8-aminomethyldihydrolipoyllysine + CO2 (R03425, EC 1.4.4.2). Catalysed by glycine cleavage system P protein (glycine dehydrogenase) subunit 1: Tter_0133; glycine cleavage system P protein (glycine dehydrogenase) subunit 2: Tter_1357.
2) [Protein]-S8-aminomethyldihydrolipoyllysine + Tetrahydrofolate <=> Dihydrolipoylprotein + 5,10-Methylenetetrahydrofolate + Ammonia (R04125, EC 2.1.2.10). Catalysed by glycine cleavage system T protein (aminomethyltransferase): Tter_1496.
3) Dihydrolipoylprotein <=> Lipoylprotein. Dihydrolipoylprotein + NAD+ <=> Lipoylprotein + NADH + H+ (R03815, EC 1.8.1.4). Catalysed by dihydrolipoyl dehydrogenase: Tter_1451.
4) From the substrate of step 2: Glycine + Tetrahydrofolate <=> Ammonia + 5,10-Methylenetetrahydrofolate. Glycine + Tetrahydrofolate + NAD+ <=> 5,10-Methylenetetrahydrofolate + Ammonia + CO2 + NADH + H+ (R01221, EC 1.4.1.27). Catalysed by glycine cleavage system P protein (glycine dehydrogenase) subunit 1: Tter_0133; glycine cleavage system P protein (glycine dehydrogenase) subunit 2: Tter_1357; dihydrolipoyl dehydrogenase: Tter_1451; glycine cleavage system T protein (aminomethyltransferase): Tter_1496; glycine cleavage system H protein: Tter_1497.

Reaction sequence 18
1) 3-Methyl-2-oxobutanoic acid + Acetyl-CoA <=> alpha-Isopropylmalate. alpha-Isopropylmalate + CoA <=> Acetyl-CoA + 3-Methyl-2-oxobutanoic acid + H2O (R01213, EC 2.3.3.13). Catalysed by 2-isopropylmalate synthase: Tter_0190, Tter_0193.
2) alpha-Isopropylmalate => (2R,3S)-3-Isopropylmalate. alpha-Isopropylmalate <=> 2-Isopropylmaleate + H2O (R03968, EC 4.2.1.33). Catalysed by 3-isopropylmalate/(R)-2-methylmalate dehydratase large subunit: Tter_0194, Tter_2762; 3-isopropylmalate/(R)-2-methylmalate dehydratase small subunit: Tter_0195, Tter_2763. Then: (2R,3S)-3-Isopropylmalate <=> 2-Isopropylmaleate + H2O (R04001, EC 4.2.1.33). Catalysed by 3-isopropylmalate/(R)-2-methylmalate dehydratase large subunit: Tter_0194, Tter_2762; 3-isopropylmalate/(R)-2-methylmalate dehydratase small subunit: Tter_0195, Tter_2763.
3) (2R,3S)-3-Isopropylmalate <=> 4-Methyl-2-oxopentanoate. (2R,3S)-3-Isopropylmalate + NAD+ <=> (2S)-2-Isopropyl-3-oxosuccinate + NADH + H+ (R04426, EC 1.1.1.85). Catalysed by 3-isopropylmalate dehydrogenase: Tter_0192. Then: 4-Methyl-2-oxopentanoate + CO2 <=> (2S)-2-Isopropyl-3-oxosuccinate (R01652). Non-enzymatic.

Reaction sequence 19 (genes listed for only part of it)
1) Acetyl-CoA <=> Malonyl-CoA. ATP + Acetyl-CoA + HCO3- <=> ADP + Orthophosphate + Malonyl-CoA (R00742, EC 6.4.1.2). Catalysed by acetyl-CoA carboxylase, biotin carboxylase subunit: Tter_1643; acetyl-CoA carboxylase carboxyl transferase subunit alpha: Tter_1795; acetyl-CoA carboxylase carboxyl transferase subunit beta: Tter_1796; acetyl-CoA carboxylase biotin carboxyl carrier protein: Tter_1661; acetyl-CoA/propionyl-CoA/long-chain acyl-CoA carboxylase, biotin carboxylase, biotin carboxyl carrier protein: Tter_1619.
2) Malonyl-CoA <=> Malonyl-[acyl-carrier protein]. Malonyl-CoA + Acyl-carrier protein <=> CoA + Malonyl-[acyl-carrier protein] (R01626, EC 2.3.1.39). Catalysed by [acyl-carrier-protein] S-malonyltransferase: Tter_0013, Tter_1644.
3) From the substrate of step 1: Acetyl-CoA <=> Acetyl-[acyl-carrier protein]. Reaction R01624. No gene is listed for this step.
4) Acetyl-[acyl-carrier protein] + Malonyl-[acyl-carrier protein] <=> Acetoacetyl-[acp]. Reaction R04355 (Tter_0014, Tter_0021, Tter_1358), as in step 1 of reaction sequence 1.
- Alternative to steps 3-4: Acetyl-CoA + Malonyl-[acyl-carrier protein] <=> Acetoacetyl-[acp]. Acetyl-CoA + Malonyl-[acyl-carrier protein] <=> Acetoacetyl-[acp] + CoA + CO2 (R10707, EC 2.3.1.180). Catalysed by 3-oxoacyl-[acyl-carrier-protein] synthase III: Tter_1645.

Reaction sequence 20
1) Octanoyl-[acp] <=> [Lipoyl-carrier protein E2]-N6-octanoyl-L-lysine. Octanoyl-[acp] + Lipoyl-carrier protein E2 <=> [Lipoyl-carrier protein E2]-N6-octanoyl-L-lysine + Acyl-carrier protein (R12427, EC 2.3.1.181). Catalysed by lipoyl(octanoyl) transferase: Tter_0097.
2) [Lipoyl-carrier protein E2]-N6-octanoyl-L-lysine <=> Enzyme N6-(dihydrolipoyl)lysine. [Lipoyl-carrier protein E2]-N6-octanoyl-L-lysine + [Fe-S] cluster scaffold protein carrying a [4Fe-4S]2+ cluster + 2 S-Adenosyl-L-methionine + 2 Reduced [2Fe-2S] ferredoxin + 8 H+ <=> Enzyme N6-(dihydrolipoyl)lysine + [Fe-S] cluster scaffold protein + 2 Hydrogen sulfide + 4 Fe2+ + 2 L-Methionine + 2 5'-Deoxyadenosine + 2 Oxidized [2Fe-2S] ferredoxin (R12423, EC 2.8.1.8). Catalysed by lipoyl synthase: Tter_0096, Tter_2833.
3) From the substrate of step 1: Octanoyl-[acp] <=> [Glycine cleavage system H]-N6-octanoyl-L-lysine. Octanoyl-[acp] + Glycine cleavage system H <=> [Glycine cleavage system H]-N6-octanoyl-L-lysine + Acyl-carrier protein (R12428, EC 2.3.1.181). Catalysed by lipoyl(octanoyl) transferase: Tter_0097; lipoyl(octanoyl) transferase: Tter_0676.
4) [Glycine cleavage system H]-N6-octanoyl-L-lysine <=> Dihydrolipoylprotein. [Glycine cleavage system H]-N6-octanoyl-L-lysine + [Fe-S] cluster scaffold protein carrying a [4Fe-4S]2+ cluster + 2 S-Adenosyl-L-methionine + 2 Reduced [2Fe-2S] ferredoxin + 8 H+ <=> Dihydrolipoylprotein + [Fe-S] cluster scaffold protein + 2 Hydrogen sulfide + 4 Fe2+ + 2 L-Methionine + 2 5'-Deoxyadenosine + 2 Oxidized [2Fe-2S] ferredoxin (R12424, EC 2.8.1.8). Catalysed by lipoyl synthase: Tter_0096, Tter_2833.

Reaction sequence 21
1) 5-(2-Hydroxyethyl)-4-methylthiazole <=> 4-Methyl-5-(2-phosphooxyethyl)thiazole. ATP + 5-(2-Hydroxyethyl)-4-methylthiazole <=> ADP + 4-Methyl-5-(2-phosphooxyethyl)thiazole (R04448, EC 2.7.1.50). Catalysed by hydroxyethylthiazole kinase: Tter_0648.
2) New starting compound: 4-Amino-5-hydroxymethyl-2-methylpyrimidine <=> 4-Amino-2-methyl-5-(phosphooxymethyl)pyrimidine. ATP + 4-Amino-5-hydroxymethyl-2-methylpyrimidine <=> ADP + 4-Amino-2-methyl-5-(phosphooxymethyl)pyrimidine (R03471, EC 2.7.1.49). Catalysed by hydroxymethylpyrimidine/phosphomethylpyrimidine kinase: Tter_0647.
3) 4-Amino-2-methyl-5-(phosphooxymethyl)pyrimidine <=> 4-Amino-5-hydroxymethyl-2-methylpyrimidine diphosphate. ATP + 4-Amino-2-methyl-5-(phosphooxymethyl)pyrimidine <=> ADP + 4-Amino-5-hydroxymethyl-2-methylpyrimidine diphosphate (R04509, EC 2.7.4.7). Catalysed by hydroxymethylpyrimidine/phosphomethylpyrimidine kinase: Tter_0647.
4) 4-Amino-5-hydroxymethyl-2-methylpyrimidine diphosphate + 4-Methyl-5-(2-phosphooxyethyl)thiazole <=> Thiamin monophosphate. 4-Amino-5-hydroxymethyl-2-methylpyrimidine diphosphate + 4-Methyl-5-(2-phosphooxyethyl)thiazole <=> Diphosphate + Thiamin monophosphate (R03223, EC 2.5.1.3). Catalysed by thiamine-phosphate pyrophosphorylase: Tter_0645, Tter_1223.

Reaction sequence 22
1) Dimethylallyl diphosphate + Isopentenyl diphosphate <=> Geranyl diphosphate. Dimethylallyl diphosphate + Isopentenyl diphosphate <=> Diphosphate + Geranyl diphosphate (R01658, EC 2.5.1.1). Catalysed by geranylgeranyl diphosphate synthase, type I: Tter_1465.
2) Geranyl diphosphate + Isopentenyl diphosphate <=> trans,trans-Farnesyl diphosphate. Geranyl diphosphate + Isopentenyl diphosphate <=> Diphosphate + trans,trans-Farnesyl diphosphate (R02003, EC 2.5.1.10). Catalysed by geranylgeranyl diphosphate synthase, type I: Tter_1465.
3) trans,trans-Farnesyl diphosphate + Isopentenyl diphosphate <=> Geranylgeranyl diphosphate. trans,trans-Farnesyl diphosphate + Isopentenyl diphosphate <=> Diphosphate + Geranylgeranyl diphosphate (R02061, EC 2.5.1.29). Catalysed by geranylgeranyl diphosphate synthase, type I: Tter_1465.

Reaction sequence 23
1) Pyruvate + Thiamin diphosphate => 2-(alpha-Hydroxyethyl)thiamine diphosphate. Pyruvate + Thiamin diphosphate <=> 2-(alpha-Hydroxyethyl)thiamine diphosphate + CO2 (R00014, EC 1.2.4.1, 2.2.1.6). Catalysed by pyruvate dehydrogenase E1 component subunit alpha: Tter_0090; pyruvate dehydrogenase E1 component subunit beta: Tter_0091; acetolactate synthase I/II/III large subunit: Tter_0186; acetolactate synthase I/III small subunit: Tter_0187.
2) 2-(alpha-Hydroxyethyl)thiamine diphosphate + Enzyme N6-(lipoyl)lysine <=> [Dihydrolipoyllysine-residue acetyltransferase] S-acetyldihydrolipoyllysine + Thiamin diphosphate (R03270, EC 1.2.4.1). Catalysed by pyruvate dehydrogenase E1 component subunit alpha: Tter_0090; pyruvate dehydrogenase E1 component subunit beta: Tter_0091.

The pathway described above: Metabolic pathways - Thermobaculum terrenum
KEGG pathway ttr01100
Class: Pathway map
